Purine metabolism in Lactobacillus jensenii
Subsystem of Lactobacillus jensenii 208-1 (Tjmoutinho/Lactobacillus), a genome-scale metabolic model of Lactobacillus jensenii. It holds 38 reactions and 50 genes.
The model file names no subsystems; reactions are grouped by the subsystem or pathway that their identifiers have in BiGG, VMH, KEGG or MetaCyc, so a group may be only a fragment of its pathway.

reaction | equation | compartment | EC | gene rule | PMID
rxn00062_c: ATP phosphohydrolase (protein-secreting) | H2O + ATP => ADP + Phosphate + H+ | cytosol | 3.6.1.15, 3.6.1.3, 3.6.1.5 | 596326_._3_._peg_._2636 or 596326_._3_._peg_._729 | -
rxn00242_c: guanosine-3',5'-bis(diphosphate) 3'-diphosphohydrolase | H2O + Guanosine 3',5'-bis(diphosphate) => PPi + GDP | cytosol | 3.1.7.2 | 596326_._3_._peg_._1295 or 596326_._3_._peg_._2837 | -
rxn00097_c: ATP:AMP phosphotransferase | ATP + AMP + H+ <=> 2 ADP | cytosol | 2.7.4.3 | 596326_._3_._peg_._2258 | -
rxn05234_c: 2'-Deoxyguanosine 5'-triphosphate:oxydized-thioredoxin 2'-oxidoreductase | GTP + trdrd => H2O + dGTP + trdox | cytosol | 1.17.4.2 | 596326_._3_._peg_._1175 or 596326_._3_._peg_._2111 | -
rxn01353_c: ATP:dGDP phosphotransferase | ATP + dGDP <=> ADP + dGTP | cytosol | 2.7.4.6 | 596326_._3_._peg_._2639 or 596326_._3_._peg_._726 | -
rxn04457_c: rxn04457 | 5-Hydroxy-2-oxo-4-ureido-2,5-dihydro-1H-imidazole-5-carboxylate => CO2 + (R)-Allantoin | cytosol | - | - | -
rxn01444_c: ATP:deoxyguanosine 5'-phosphotransferase | ATP + Deoxyguanosine <=> ADP + H+ + dGMP | cytosol | 2.7.1.113 | ((596326_._3_._peg_._1643 or 596326_._3_._peg_._1644 or 596326_._3_._peg_._594 or 596326_._3_._peg_._595) and (596326_._3_._peg_._1643 or 596326_._3_._peg_._1644 or 596326_._3_._peg_._594 or 596326_._3_._peg_._595)) or (596326_._3_._peg_._1643 or 596326_._3_._peg_._1644 or 596326_._3_._peg_._594 or 596326_._3_._peg_._595) | -
rxn01509_c: ATP:(d)GMP phosphotransferase | ATP + H+ + dGMP <=> ADP + dGDP | cytosol | 2.7.4.12, 2.7.4.8 | (596326_._3_._peg_._1571 or 596326_._3_._peg_._2154) or (596326_._3_._peg_._1571 or 596326_._3_._peg_._2154) | -
rxn00927_c: Adenosine ribohydrolase | H2O + Adenosine <=> D-Ribose + Adenine | cytosol | 3.2.2.1, 3.2.2.7, 3.2.2.8 | 596326_._3_._peg_._179 or 596326_._3_._peg_._1892 or 596326_._3_._peg_._2304 or 596326_._3_._peg_._508 or 596326_._3_._peg_._883 | -
rxn01545_c: Xanthosine ribohydrolase | H2O + Xanthosine <=> D-Ribose + XAN | cytosol | 3.2.2.1, 3.2.2.8 | 596326_._3_._peg_._179 or 596326_._3_._peg_._1892 or 596326_._3_._peg_._2304 or 596326_._3_._peg_._508 or 596326_._3_._peg_._883 | -
rxn01299_c: Inosine ribohydrolase | H2O + Inosine <=> D-Ribose + HYXN | cytosol | 3.2.2.1, 3.2.2.2, 3.2.2.8 | 596326_._3_._peg_._179 or 596326_._3_._peg_._1892 or 596326_._3_._peg_._2304 or 596326_._3_._peg_._508 or 596326_._3_._peg_._883 | -
rxn01226_c: Guanosine ribohydrolase | H2O + Guanosine <=> D-Ribose + Guanine | cytosol | 3.2.2.1, 3.2.2.8 | 596326_._3_._peg_._179 or 596326_._3_._peg_._1892 or 596326_._3_._peg_._2304 or 596326_._3_._peg_._508 or 596326_._3_._peg_._883 | -
rxn00915_c: GMP:diphosphate 5-phospho-alpha-D-ribosyltransferase | PRPP + Guanine => PPi + H+ + GMP | cytosol | 2.4.2.22, 2.4.2.7, 2.4.2.8 | 596326_._3_._peg_._1005 or 596326_._3_._peg_._152 | -
rxn00837_c: inosine-5'-phosphate:NADP+ oxidoreductase (aminating) | NADPH + 2 H+ + GMP => NADP + NH3 + IMP | cytosol | 1.6.6.8, 1.7.1.7 | 596326_._3_._peg_._1402 or 596326_._3_._peg_._1607 | -
rxn00838_c: IMP:L-aspartate ligase (GDP-forming) | GTP + L-Aspartate + IMP => Phosphate + GDP + 2 H+ + Adenylosuccinate | cytosol | 6.3.4.4 | 596326_._3_._peg_._1403 or 596326_._3_._peg_._1606 | -
rxn00800_c: N6-(1,2-dicarboxyethyl)AMP AMP-lyase (fumarate-forming) | Adenylosuccinate <=> AMP + Fumarate | cytosol | 4.3.2.2 | (596326_._3_._peg_._1404 or 596326_._3_._peg_._1605) or (596326_._3_._peg_._1404 or 596326_._3_._peg_._1605) | -
rxn03136_c: 1-(5'-Phosphoribosyl)-5-amino-4-(N-succinocarboxamide)-imidazole AMP-lyase | SAICAR <=> H+ + Fumarate + AICAR | cytosol | 4.3.2.2 | (596326_._3_._peg_._1404 or 596326_._3_._peg_._1605) or (596326_._3_._peg_._1404 or 596326_._3_._peg_._1605) | -
rxn00834_c: IMP:NAD+ oxidoreductase | H2O + NAD + IMP <=> NADH + H+ + XMP | cytosol | 1.1.1.205 | 596326_._3_._peg_._1142 or 596326_._3_._peg_._1762 | -
rxn00239_c: ATP:GMP phosphotransferase | ATP + H+ + GMP <=> ADP + GDP | cytosol | 2.7.4.8 | (596326_._3_._peg_._1571 or 596326_._3_._peg_._2154) or (596326_._3_._peg_._1571 or 596326_._3_._peg_._2154) | -
rxn01225_c: Guanine aminohydrolase | H2O + H+ + Guanine <=> NH3 + XAN | cytosol | 3.5.4.3 | 596326_._3_._peg_._792 or (596326_._3_._peg_._1141 or 596326_._3_._peg_._1763) | -
rxn01544_c: XMP:pyrophosphate phosphoribosyltransferase | PRPP + XAN => PPi + H+ + XMP | cytosol | 2.4.2.22, 2.4.2.8 | (596326_._3_._peg_._1005 or 596326_._3_._peg_._152) or (596326_._3_._peg_._189 or 596326_._3_._peg_._190 or 596326_._3_._peg_._2296) | -
rxn00836_c: IMP:diphosphate phospho-D-ribosyltransferase | PRPP + HYXN => PPi + H+ + IMP | cytosol | 2.4.2.8 | 596326_._3_._peg_._1005 or 596326_._3_._peg_._152 | -
rxn00139_c: AMP:diphosphate phospho-D-ribosyltransferase | PRPP + Adenine => PPi + AMP + H+ | cytosol | 2.4.2.7, 2.4.2.8 | 596326_._3_._peg_._1239 or 596326_._3_._peg_._2877 | -
rxn00237_c: ATP:GDP phosphotransferase | ATP + GDP <=> ADP + GTP | cytosol | 2.7.4.6 | 596326_._3_._peg_._2639 or 596326_._3_._peg_._726 | -
rxn00515_c: ATP:IDP phosphotransferase | ATP + IDP <=> ADP + ITP | cytosol | 2.7.4.6 | 596326_._3_._peg_._2639 or 596326_._3_._peg_._726 | -
rxn00775_c: ADPribose ribophosphohydrolase | H2O + ADPribose => AMP + 2 H+ + ribose-5-phosphate | cytosol | 3.6.1.-, 3.6.1.13, 3.6.1.21 | 596326_._3_._peg_._2352 or 596326_._3_._peg_._841 | -
rxn01508_c: ATP:deoxyadenosine 5'-phosphotransferase | ATP + Deoxyadenosine <=> ADP + H+ + dAMP | cytosol | 2.7.1.76 | (596326_._3_._peg_._1643 or 596326_._3_._peg_._1644 or 596326_._3_._peg_._594 or 596326_._3_._peg_._595) and (596326_._3_._peg_._1643 or 596326_._3_._peg_._1644 or 596326_._3_._peg_._594 or 596326_._3_._peg_._595) | -
rxn01127_c: ATP:dAMP phosphotransferase | ATP + H+ + dAMP <=> ADP + dADP | cytosol | 2.7.4.11, 2.7.4.3 | 596326_._3_._peg_._2258 | -
rxn00839_c: ATP:dADP phosphotransferase | ATP + dADP <=> ADP + dATP | cytosol | 2.7.4.6 | 596326_._3_._peg_._2639 or 596326_._3_._peg_._726 | -
rxn00303_c: ATP:GTP 3'-diphosphotransferase | ATP + GTP <=> AMP + 2 H+ + Guanosine 5'-triphosphate,3'-diphosphate | cytosol | 2.7.6.5 | (596326_._3_._peg_._1295 or 596326_._3_._peg_._2837) or (596326_._3_._peg_._111 or 596326_._3_._peg_._2635 or 596326_._3_._peg_._385 or 596326_._3_._peg_._730) | -
rxn00065_c: ATP diphosphate-lyase (cyclizing; 3',5'-cyclic-AMP-forming) | ATP => PPi + H+ + cAMP | cytosol | 4.6.1.1 | 596326_._3_._peg_._112 or 596326_._3_._peg_._112 | -
rxn02521_c: 2',3'-Cyclic AMP 3'-nucleotidohydrolase | H2O + 2',3'-Cyclic AMP => H+ + 3'-AMP | cytosol | 3.1.4.16 | 596326_._3_._peg_._496 or 596326_._3_._peg_._893 | -
rxn03483_c: 2',3'-Cyclic GMP 3'-nucleotidohydrolase | H2O + 2',3'-Cyclic GMP => H+ + Gp | cytosol | 3.1.4.16 | 596326_._3_._peg_._496 or 596326_._3_._peg_._893 | -
rxn00134_c: ATP:adenosine 5'-phosphotransferase | ATP + Adenosine <=> ADP + AMP + H+ | cytosol | 2.7.1.20, 2.7.1.74 | 596326_._3_._peg_._2681 | -
rxn00114_c: ATP:carbamate phosphotransferase | ATP + CO2 + NH3 <=> ADP + 2 H+ + Carbamoylphosphate | cytosol | 2.7.2.2 | 596326_._3_._peg_._1440 or 596326_._3_._peg_._448 | -
rxn01858_c: Deoxyadenosine aminohydrolase | H2O + H+ + Deoxyadenosine => NH3 + Deoxyinosine | cytosol | 3.5.4.4 | 596326_._3_._peg_._1141 or 596326_._3_._peg_._1763 | -
rxn01137_c: Adenosine aminohydrolase | H2O + H+ + Adenosine => NH3 + Inosine | cytosol | 3.5.4.4 | 596326_._3_._peg_._1141 or 596326_._3_._peg_._1763 | -
rxn05232_c: 2'-Deoxyadenosine 5'-triphosphate:oxydized-thioredoxin 2'-oxidoreductase | ATP + trdrd => H2O + dATP + trdox | cytosol | 1.17.4.2 | 596326_._3_._peg_._1175 or 596326_._3_._peg_._2111 | -

Genes: 596326_._3_._peg_._1005, 596326_._3_._peg_._152, 596326_._3_._peg_._2636, 596326_._3_._peg_._729, 596326_._3_._peg_._1404, 596326_._3_._peg_._1605, 596326_._3_._peg_._1295, 596326_._3_._peg_._2837, 596326_._3_._peg_._1402, 596326_._3_._peg_._1607, 596326_._3_._peg_._2258, 596326_._3_._peg_._1175, 596326_._3_._peg_._2111, 596326_._3_._peg_._1643, 596326_._3_._peg_._1644, 596326_._3_._peg_._594, 596326_._3_._peg_._595, 596326_._3_._peg_._179, 596326_._3_._peg_._1892, 596326_._3_._peg_._2304, 596326_._3_._peg_._508, 596326_._3_._peg_._883, 596326_._3_._peg_._1239, 596326_._3_._peg_._2877, 596326_._3_._peg_._2639, 596326_._3_._peg_._726, 596326_._3_._peg_._1403, 596326_._3_._peg_._1606, 596326_._3_._peg_._1571, 596326_._3_._peg_._2154, 596326_._3_._peg_._189, 596326_._3_._peg_._190, 596326_._3_._peg_._2296, 596326_._3_._peg_._2352, 596326_._3_._peg_._841, 596326_._3_._peg_._111, 596326_._3_._peg_._2635, 596326_._3_._peg_._385, 596326_._3_._peg_._730, 596326_._3_._peg_._112, 596326_._3_._peg_._496, 596326_._3_._peg_._893, 596326_._3_._peg_._1142, 596326_._3_._peg_._1762, 596326_._3_._peg_._2681, 596326_._3_._peg_._1440, 596326_._3_._peg_._448, 596326_._3_._peg_._792, 596326_._3_._peg_._1141, 596326_._3_._peg_._1763